One subsystem of Caulobacter_AP07_pacbio.gbk_genome_proteins_newids (pranjan77/syncom_tests), a genome-scale metabolic model of an organism or community that the file does not name: 3 reactions.
The model file names no subsystems; reactions are grouped by the subsystem or pathway that their identifiers have in BiGG, VMH, KEGG or MetaCyc, so a group may be only a fragment of its pathway.

- 2 Mycothiol (reduced) + NADP+ <-> H+ + Mycothiol (oxidized - dimer) + NADPH in the cytosol. MYCTR, no gene assigned.
- Oxidized glutathione + 2 Mycothiol (reduced) -> 2 Reduced glutathione + Mycothiol (oxidized - dimer) in the cytosol. MYCTR2, no gene assigned.
- 6 Reduced ferredoxin + 8 H+ + Sulfite -> 6 Oxidized ferredoxin + 3 H2O + Hydrogen sulfide in the cytosol. MNXR84814, no gene assigned.

Subsystem: Redox Metabolism